One subsystem of AGORA2 Escherichia coli 042, a genome-scale metabolic model of Escherichia coli 042, version 2.01: 3 reactions and 2 genes.

1. 3-oxoadipyl-CoA thiolase, EC 2.3.1.174
   CoA + 3-Oxoadipyl-CoA => Acetyl-CoA + Succinyl-CoA  (cytosol)

2. 1,2-dihydrodihydroxybenzoate dehydrogenase, EC 1.3.1.25
   cis-1,2-dihydroxycyclohexa-3,5-diene-1-carboxylate + NAD+ => Catechol + CO2 + H+ + NADH  (cytosol)
   Genes: WP_000347637.1

3. benzoylformate carboxy-lyase
   Benzoylformate + H+ <=> Benzaldehyde + CO2  (cytosol)
   Genes: EC042_RS10435

Subsystem: Benzoate degradation